Pyrimidine synthesis in Streptococcus pneumoniae NP127
Subsystem of AGORA2 Streptococcus pneumoniae NP127, a genome-scale metabolic model of Streptococcus pneumoniae NP127, version 2.01. It holds 22 reactions and 15 genes.

reaction | equation | compartment | EC | gene rule | PMID
Carbamoyl-Phosphate Synthase (Glutamine-Hydrolysing) | 2 ATP + L-glutamine + Water + Bicarbonate → 2 ADP + Carbamoyl phosphate + L-glutamate + 2 proton + hydrogenphosphate | cytosol | 6.3.5.5 | 760886.3.1290_1.peg or 760886.3.1291_4.peg | -
aspartate carbamoyltransferase | L-aspartate + Carbamoyl phosphate → N-Carbamoyl-L-aspartate + proton + hydrogenphosphate | cytosol | 2.1.3.2 | 760886.3.1292_5.peg | -
Dihydroorotase | (S)-dihydroorotate + Water ⇌ N-Carbamoyl-L-aspartate + proton | cytosol | 3.5.2.3 | 760886.3.1186_6.peg | -
CTP Synthase (Glutamine) | ATP + L-glutamine + Water + UTP → ADP + CTP + L-glutamate + 2 proton + hydrogenphosphate | cytosol | 6.3.4.2 | 760886.3.528_19.peg | -
Fumarate dependent DHORD | (S)-dihydroorotate + Fumarate → Orotate + Succinate | cytosol | 1.3.98.1 | 760886.3.776_9.peg | -
Orotidine-5-phosphate pyrophosphate phosphoribosyltransferase | Orotate + 5-Phospho-alpha-D-ribose 1-diphosphate → Orotidine 5-phosphate + Diphosphate | cytosol | 2.4.2.10 | 760886.3.711_13.peg | -
Orotidine-5-Phosphate Decarboxylase | proton + Orotidine 5-phosphate → Carbon dioxide + UMP | cytosol | 4.1.1.23 | 760886.3.710_14.peg | -
Uridine Kinase (ATP:Uridine) | ATP + Uridine → ADP + proton + UMP | cytosol | 2.7.1.213, 2.7.1.48 | SPAR145_RS09195 | -
cytidine kinase (dCTP:Cytidine) | Cytidine + dCTP → CMP + dCDP + proton | cytosol | 2.7.1.48 | SPAR145_RS09195 | -
cytidine kinase (dUTP:Cytidine) | Cytidine + dUTP → CMP + dUDP + proton | cytosol | 2.7.1.48 | SPAR145_RS09195 | -
cytidine kinase (dATP:Cytidine) | Cytidine + dATP → CMP + dADP + proton | cytosol | 2.7.1.48 | SPAR145_RS09195 | -
cytidine kinase (dGTP:Cytidine) | Cytidine + dGTP → CMP + dGDP + proton | cytosol | 2.7.1.48 | SPAR145_RS09195 | -
cytidine kinase (dTTP:Cytidine) | Cytidine + dTTP → CMP + dTDP + proton | cytosol | 2.7.1.48 | SPAR145_RS09195 | -
uridine kinase (GTP:Uridine) | GTP + Uridine → GDP + proton + UMP | cytosol | 2.7.1.48 | SPAR145_RS09195 | -
uridine kinase (ITP:Uridine) | ITP(3-) + Uridine → proton + IDP(3-) + UMP | cytosol | 2.7.1.48 | SPAR145_RS09195 | -
uridine kinase (UTP:Uridine) | Uridine + UTP → proton + UDP + UMP | cytosol | 2.7.1.48 | SPAR145_RS09195 | -
uridine kinase (dCTP:Uridine) | dCTP + Uridine → dCDP + proton + UMP | cytosol | 2.7.1.48 | SPAR145_RS09195 | -
uridine kinase (dUTP:Uridine) | dUTP + Uridine → dUDP + proton + UMP | cytosol | 2.7.1.48 | SPAR145_RS09195 | -
uridine kinase (dATP:Uridine) | dATP + Uridine → dADP + proton + UMP | cytosol | 2.7.1.48 | SPAR145_RS09195 | -
uridine kinase (dGTP:Uridine) | dGTP + Uridine → dGDP + proton + UMP | cytosol | 2.7.1.48 | SPAR145_RS09195 | -
uridine kinase (dTTP:Uridine) | dTTP + Uridine → dTDP + proton + UMP | cytosol | 2.7.1.48 | SPAR145_RS09195 | -
yUMP synthetase | alpha-D-Ribose 5-phosphate + uracil ⇌ Water + Pseudouridine 5-phosphate | cytosol | 4.2.1.70 | (SPAR145_RS09205 and SPAR145_RS11015) or (SPAR145_RS12295 and unknown genes and SPAR145_RS07920 and unknown gene and (SPAR145_RS04885 or SPAR145_RS06680)) | -

Genes: 760886.3.1292_5.peg, 760886.3.1290_1.peg, 760886.3.1291_4.peg, 760886.3.528_19.peg, 760886.3.776_9.peg, 760886.3.1186_6.peg, 760886.3.710_14.peg, 760886.3.711_13.peg, SPAR145_RS09195, SPAR145_RS09205, SPAR145_RS11015, SPAR145_RS12295, SPAR145_RS07920, SPAR145_RS04885, SPAR145_RS06680